One subsystem of AGORA2 Streptococcus agalactiae GD201008 001, a genome-scale metabolic model of Streptococcus agalactiae GD201008 001, version 2.01: 23 reactions and 38 genes.

1. aldehyde dehydrogenase (aminoacetaldehyde, nad[c]), EC 1.2.1.3
   Aminoacetaldehyde + H2O + NAD+ <=> Glycine + 2 H+ + NADH  (cytosol)
   Genes: WP_000323650.1

2. acetate kinase, EC 2.7.2.1
   Acetate + ATP <=> Acetyl phosphate + ADP  (cytosol)
   Genes: A964_RS01145 or WP_000047534.1

3. phosphotransacetylase, EC 2.3.1.8
   Acetyl-CoA + phosphate <=> Acetyl phosphate + CoA  (cytosol)
   Genes: A964_RS05560 or WP_032455489.1

4. acetoin dehydrogenase, EC 1.1.1.5
   (R)-Acetoin + NAD+ => Diacetyl + H+ + NADH  (cytosol)
   Genes: A964_RS03100

5. (R)-Acetoin racemase
   (R)-Acetoin <=> (S)-Acetoin  (cytosol)
   Genes: A964_RS08480 or A964_RS08690 or WP_000106178.1

6. alcohol dehydrogenase (glycerol), EC 1.1.1.1
   D-Glyceraldehyde + H+ + NADH <=> Glycerol + NAD+  (cytosol)
   Genes: QOR44_RS07990 [WP_001200719.1] or A964_RS00425 or A964_RS00430

7. S lactate acetaldehyde lyase formate forming
   L-lactate => Acetaldehyde + Formate  (cytosol)
   Genes: A964_RS09750

8. acetaldehyde dehydrogenase (acetylating), EC 1.2.1.10
   Acetaldehyde + CoA + NAD+ <=> Acetyl-CoA + H+ + NADH  (cytosol)
   Genes: A964_RS00425

9. Acetyl-CoA:carbon-dioxide ligase (ADP-forming), EC 6.4.1.2
   Acetyl-CoA + Carboxybiotin-carboxyl-carrier protein => Holocarboxylase (biotin covalent bound to Lys residue of apoC) + Malonyl-CoA  (cytosol)
   Genes: A964_RS02110 and A964_RS02115

10. L-Lactate dehydrogenase, irreversible
   2 Ferricytochrome c + L-lactate => 2 Ferrocytochrome C + 2 H+ + Pyruvate  (cytosol)
   Genes: WP_000197055.1 or QOR44_RS04470 [WP_000127487.1] or A964_RS04940 or A964_RS00890

11. 2-aceto-2-hydroxybutanoate synthase, EC 2.2.1.6
   2-Oxobutanoate + H+ + Pyruvate => (S)-2-Aceto-2-hydroxybutanoate + CO2  (cytosol)
   Genes: alsS [WP_000140344.1]

12. D-Lactate Dehydrogenase, EC 1.1.1.28
   D-lactate + NAD+ <=> H+ + NADH + Pyruvate  (cytosol)
   Genes: A964_RS03760 or A964_RS03760

13. pyruvate formate lyase, EC 2.3.1.54
   CoA + Pyruvate => Acetyl-CoA + Formate  (cytosol)
   Genes: (A964_RS01980 or A964_RS08365) or (A964_RS01950 or A964_RS06820)

14. L-Lactate dehydrogenase (ubiquinone), EC 1.1.2.3
   L-lactate + Ubiquinone-8 => Pyruvate + Ubiquinol-8  (cytosol)
   Genes: WP_000197055.1 or A964_RS04940 or QOR44_RS04470 [WP_000127487.1] or A964_RS00890

15. L-Lactate dehydrogenase (menaquinone), EC 1.1.2.3
   L-lactate + Menaquinone 8 => Menaquinol 8 + Pyruvate  (cytosol)
   Genes: WP_000197055.1 or A964_RS00890 or A964_RS04940 or QOR44_RS04470 [WP_000127487.1]

16. Malic Enzyme (NADP), EC 1.1.1.40
   L-malate + NADP+ => CO2 + NADPH + Pyruvate  (cytosol)
   Genes: A964_RS09095

17. phosphoenolpyruvate carboxylase, reversible, EC 4.1.1.31
   H+ + Oxaloacetate + phosphate <=> CO2 + H2O + Phosphoenolpyruvate  (cytosol)
   Genes: A964_RS04095 or WP_000019270.1

18. Dihydroxyacetone phosphotransferase, EC 2.7.1.121
   glycerone + Phosphoenolpyruvate => Dihydroxyacetone phosphate + Pyruvate  (cytosol)
   Genes: A964_RS08015 or A964_RS08015 or A964_RS08010 or A964_RS08005

19. Pyrophosphate:acetate phosphotransferase
   Acetate + Diphosphate => Acetyl phosphate + phosphate  (cytosol)
   Genes: A964_RS10245 or WP_000237846.1 or A964_RS10035 or arcC [WP_001074357.1]

20. D-Lactate dehydrogenase irreversible, EC 1.1.2.4, 1.1.2.5
   2 Ferricytochrome c + D-lactate => 2 Ferrocytochrome C + 2 H+ + Pyruvate  (cytosol)
   Genes: A964_RS03760

21. Hydroxyacylglutathione Hydrolase, EC 3.1.2.6
   H2O + (R)-S-lactoylglutathionate(1-) => Reduced glutathione + H+ + D-lactate  (cytosol)
   Genes: A964_RS03095

22. Lactoylglutathione Lyase, EC 4.4.1.5
   Reduced glutathione + methylglyoxal => (R)-S-lactoylglutathionate(1-)  (cytosol)
   Genes: A964_RS07210 or gloA [WP_001116199.1]

23. D-lactate dehydrogenase, EC 1.1.2.4
   D-lactate + Ubiquinone-8 => Pyruvate + Ubiquinol-8  (cytosol)
   Genes: A964_RS03760

Subsystem: Pyruvate metabolism